One subsystem of 1122921.3 (emmamglass/ProbioticsAndWomensHealth), a genome-scale metabolic model of Paenibacillus massiliensis 2301065 = DSM 16942: 5 reactions and 3 genes.
The model file names no subsystems; reactions are grouped by the subsystem or pathway that their identifiers have in BiGG, VMH, KEGG or MetaCyc, so a group may be only a fragment of its pathway.
The model names genes by KEGG entries, such as cfus:CYFUS_002612. These are probably homologs, not this organism's own genes.

- Zeaxanthin + 2 UDP-glucose <=> Zeaxanthin diglucoside + 2 UDP in the cytosol. Zeaxanthin Glucosyltransferase (EC 2.4.1.276), encoded by cfus:CYFUS_002612.
- 2 Geranylgeranyl diphosphate => PPi + H+ + Prephytoene diphosphate in the cytosol. Prephytoene-Diphosphate Synthase (EC 2.5.1.32, 2.5.1.99), encoded by pxl:BS614_00350.
- Prephytoene diphosphate <=> 15-cis-Phytoene + PPi + H+ in the cytosol. Prephytoene-Diphosphate Synthase (EC 2.5.1.32), encoded by pxl:BS614_00350.
- Prephytoene diphosphate <=> Phytoene + PPi + H+ in the cytosol. PSase (EC 2.5.1.32), encoded by pxl:BS614_00350.
- Lycopene => gamma-Carotene in the cytosol. Lycopene Beta-Cyclase (EC 5.5.1.19), encoded by plak:A1s21155_02685.

Subsystem: Carotenoid biosynthesis